KBase model GCF_001050115.1: Oxidative Phosphorylation
Organism: Bacillus smithii
8 reactions and 13 genes.
The model file names no subsystems; reactions are grouped by the subsystem or pathway that their identifiers have in BiGG, VMH, KEGG or MetaCyc, so a group may be only a fragment of its pathway.

- 2 H+ [cytosol] + H2 [cytosol] + Ubiquinone-8 [cytosol] => 2 H+ [extracellular space] + Ubiquinol-8 [cytosol]. hydrogenase (ubiquinone-8: 2 protons) (EC 1.18.99.1), encoded by BSM4216_RS05765.
- FADH2 + Ubiquinone-8 => FAD + H+ + Ubiquinol-8 in the cytosol. succinate dehyrdogenase, encoded by (sdhB [BSM4216_RS11465] and sdhA [BSM4216_RS11470]) or BSM4216_RS11475.
- NADH + H+ + 2-Demethylmenaquinone 8 => NAD + 2-Demethylmenaquinol 8 in the cytosol. quinone reductase (EC 1.6.5.2, 1.6.5.3), encoded by BSM4216_RS12615 and BSM4216_RS12645.
- L-Lactate + Ubiquinone-8 => Pyruvate + Ubiquinol-8 in the cytosol. lactate oxidation (EC 1.1.2.3), encoded by BSM4216_RS05320.
- NADH + H+ + Menaquinone 8 => NAD + Menaquinol 8 in the cytosol. NADH dehydrogenase (menaquinone-8 & 0 protons) (EC 1.6.5.3), encoded by BSM4216_RS12645 and BSM4216_RS12615.
- 0.5 O2 [cytosol] + 2 H+ [cytosol] + Menaquinol 8 [cytosol] => H2O [cytosol] + 2 H+ [extracellular space] + Menaquinone 8 [cytosol]. cytochrome oxidase bd (menaquinol-8: 2 protons), encoded by coxB [BSM4216_RS08990] or BSM4216_RS05765 or cyoC [BSM4216_RS08980] or BSM4216_RS05770 or BSM4216_RS11475 or cyoD [BSM4216_RS08975] or BSM4216_RS08985.
- Glycerol-3-phosphate + Menaquinone 8 => Glycerone-phosphate + Menaquinol 8 in the cytosol. glycerol-3-phosphate dehydrogenase (menaquinone-8) (EC 1.1.99.5), encoded by BSM4216_RS01800.
- L-Lactate + Menaquinone 8 => Pyruvate + Menaquinol 8 in the cytosol. L-Lactate dehydrogenase (menaquinone) (EC 1.1.2.3), encoded by BSM4216_RS05320.

Genes: BSM4216_RS05765, sdhB, sdhA, BSM4216_RS11475, BSM4216_RS12645, BSM4216_RS12615, BSM4216_RS05320, BSM4216_RS01800, coxB, cyoC, BSM4216_RS05770, cyoD, BSM4216_RS08985